One subsystem of pairedModel_I3M17_Kbase.sbml_6B07_Kbase (ashi198/FBA_analysis), a genome-scale metabolic model of an organism or community that the file does not name: 173 reactions.
The model file names no subsystems; reactions are grouped by the subsystem or pathway that their identifiers have in BiGG, VMH, KEGG or MetaCyc, so a group may be only a fragment of its pathway.

reaction | equation | compartment | EC | gene rule | PMID
I3M17_Kbase.sbml_IEX_cpd00067[u]tr | H plus [extracellular space] <=> H+ [compartment u] | several | - | - | -
I3M17_Kbase.sbml_IEX_cpd00182[u]tr | Adenosine [extracellular space] <=> Adenosine [compartment u] | several | - | - | -
6B07_Kbase.sbml_IEX_cpd00182[u]tr | Adenosine [extracellular space] <=> Adenosine [compartment u] | several | - | - | -
I3M17_Kbase.sbml_IEX_cpd00106[u]tr | Fumarate [extracellular space] <=> Fumarate [compartment u] | several | - | - | -
6B07_Kbase.sbml_IEX_cpd00106[u]tr | Fumarate [extracellular space] <=> Fumarate [compartment u] | several | - | - | -
I3M17_Kbase.sbml_IEX_cpd00075[u]tr | Nitrite [extracellular space] <=> Nitrite [compartment u] | several | - | - | -
6B07_Kbase.sbml_IEX_cpd00075[u]tr | Nitrite [extracellular space] <=> Nitrite [compartment u] | several | - | - | -
I3M17_Kbase.sbml_IEX_cpd00036[u]tr | Succinate [extracellular space] <=> Succinate [compartment u] | several | - | - | -
6B07_Kbase.sbml_IEX_cpd00036[u]tr | Succinate [extracellular space] <=> Succinate [compartment u] | several | - | - | -
I3M17_Kbase.sbml_IEX_cpd04097[u]tr | Pb [extracellular space] <=> Pb [compartment u] | several | - | - | -
6B07_Kbase.sbml_IEX_cpd04097[u]tr | Pb [extracellular space] <=> Pb [compartment u] | several | - | - | -
I3M17_Kbase.sbml_IEX_cpd00412[u]tr | Deoxyuridine [extracellular space] <=> Deoxyuridine [compartment u] | several | - | - | -
6B07_Kbase.sbml_IEX_cpd00412[u]tr | Deoxyuridine [extracellular space] <=> Deoxyuridine [compartment u] | several | - | - | -
I3M17_Kbase.sbml_IEX_cpd01012[u]tr | Cd2 plus [extracellular space] <=> Cd2+ [compartment u] | several | - | - | -
6B07_Kbase.sbml_IEX_cpd01012[u]tr | Cd2 plus [extracellular space] <=> Cd2+ [compartment u] | several | - | - | -
I3M17_Kbase.sbml_IEX_cpd00635[u]tr | Cbl [extracellular space] <=> Cbl [compartment u] | several | - | - | -
6B07_Kbase.sbml_IEX_cpd00635[u]tr | Cbl [extracellular space] <=> Cbl [compartment u] | several | - | - | -
I3M17_Kbase.sbml_IEX_cpd00246[u]tr | Inosine [extracellular space] <=> Inosine [compartment u] | several | - | - | -
6B07_Kbase.sbml_IEX_cpd00246[u]tr | Inosine [extracellular space] <=> Inosine [compartment u] | several | - | - | -
I3M17_Kbase.sbml_IEX_cpd00001[u]tr | H2O [extracellular space] <=> H2O [compartment u] | several | - | - | -
I3M17_Kbase.sbml_IEX_cpd00023[u]tr | L Glutamate [extracellular space] <=> L-Glutamate [compartment u] | several | - | - | -
6B07_Kbase.sbml_IEX_cpd00023[u]tr | L Glutamate [extracellular space] <=> L-Glutamate [compartment u] | several | - | - | -
I3M17_Kbase.sbml_IEX_cpd00971[u]tr | Na plus [extracellular space] <=> Na+ [compartment u] | several | - | - | -
I3M17_Kbase.sbml_IEX_cpd15560[u]tr | Ubiquinone 8 [extracellular space] <=> Ubiquinone-8 [compartment u] | several | - | - | -
I3M17_Kbase.sbml_IEX_cpd15561[u]tr | Ubiquinol 8 [extracellular space] <=> Ubiquinol-8 [compartment u] | several | - | - | -
I3M17_Kbase.sbml_IEX_cpd00367[u]tr | Cytidine [extracellular space] <=> Cytidine [compartment u] | several | - | - | -
6B07_Kbase.sbml_IEX_cpd00367[u]tr | Cytidine [extracellular space] <=> Cytidine [compartment u] | several | - | - | -
I3M17_Kbase.sbml_IEX_cpd00063[u]tr | Ca2 plus [extracellular space] <=> Ca2+ [compartment u] | several | - | - | -
6B07_Kbase.sbml_IEX_cpd00063[u]tr | Ca2 plus [extracellular space] <=> Ca2+ [compartment u] | several | - | - | -
I3M17_Kbase.sbml_IEX_cpd00058[u]tr | Cu2 plus [extracellular space] <=> Cu2+ [compartment u] | several | - | - | -
6B07_Kbase.sbml_IEX_cpd00058[u]tr | Cu2 plus [extracellular space] <=> Cu2+ [compartment u] | several | - | - | -
I3M17_Kbase.sbml_IEX_cpd00184[u]tr | Thymidine [extracellular space] <=> Thymidine [compartment u] | several | - | - | -
6B07_Kbase.sbml_IEX_cpd00184[u]tr | Thymidine [extracellular space] <=> Thymidine [compartment u] | several | - | - | -
I3M17_Kbase.sbml_IEX_cpd00222[u]tr | GLCN [extracellular space] <=> GLCN [compartment u] | several | - | - | -
6B07_Kbase.sbml_IEX_cpd00222[u]tr | GLCN [extracellular space] <=> GLCN [compartment u] | several | - | - | -
I3M17_Kbase.sbml_IEX_cpd00013[u]tr | NH3 [extracellular space] <=> NH3 [compartment u] | several | - | - | -
I3M17_Kbase.sbml_IEX_cpd00051[u]tr | L Arginine [extracellular space] <=> L-Arginine [compartment u] | several | - | - | -
6B07_Kbase.sbml_IEX_cpd00051[u]tr | L Arginine [extracellular space] <=> L-Arginine [compartment u] | several | - | - | -
I3M17_Kbase.sbml_IEX_cpd00064[u]tr | Ornithine [extracellular space] <=> Ornithine [compartment u] | several | - | - | -
I3M17_Kbase.sbml_IEX_cpd00205[u]tr | K plus [extracellular space] <=> K+ [compartment u] | several | - | - | -
I3M17_Kbase.sbml_IEX_cpd00355[u]tr | Nicotinamide ribonucleotide [extracellular space] <=> Nicotinamide ribonucleotide [compartment u] | several | - | - | -
6B07_Kbase.sbml_IEX_cpd00355[u]tr | Nicotinamide ribonucleotide [extracellular space] <=> Nicotinamide ribonucleotide [compartment u] | several | - | - | -
I3M17_Kbase.sbml_IEX_cpd00100[u]tr | Glycerol [extracellular space] <=> Glycerol [compartment u] | several | - | - | -
6B07_Kbase.sbml_IEX_cpd00100[u]tr | Glycerol [extracellular space] <=> Glycerol [compartment u] | several | - | - | -
I3M17_Kbase.sbml_IEX_cpd00009[u]tr | Phosphate [extracellular space] <=> Phosphate [compartment u] | several | - | - | -
I3M17_Kbase.sbml_IEX_cpd00438[u]tr | Deoxyadenosine [extracellular space] <=> Deoxyadenosine [compartment u] | several | - | - | -
6B07_Kbase.sbml_IEX_cpd00438[u]tr | Deoxyadenosine [extracellular space] <=> Deoxyadenosine [compartment u] | several | - | - | -
I3M17_Kbase.sbml_IEX_cpd00249[u]tr | Uridine [extracellular space] <=> Uridine [compartment u] | several | - | - | -
6B07_Kbase.sbml_IEX_cpd00249[u]tr | Uridine [extracellular space] <=> Uridine [compartment u] | several | - | - | -
I3M17_Kbase.sbml_IEX_cpd00654[u]tr | Deoxycytidine [extracellular space] <=> Deoxycytidine [compartment u] | several | - | - | -
6B07_Kbase.sbml_IEX_cpd00654[u]tr | Deoxycytidine [extracellular space] <=> Deoxycytidine [compartment u] | several | - | - | -
I3M17_Kbase.sbml_IEX_cpd00154[u]tr | Xylose [extracellular space] <=> Xylose [compartment u] | several | - | - | -
6B07_Kbase.sbml_IEX_cpd00154[u]tr | Xylose [extracellular space] <=> Xylose [compartment u] | several | - | - | -
I3M17_Kbase.sbml_IEX_cpd00041[u]tr | L Aspartate [extracellular space] <=> L-Aspartate [compartment u] | several | - | - | -
6B07_Kbase.sbml_IEX_cpd00041[u]tr | L Aspartate [extracellular space] <=> L-Aspartate [compartment u] | several | - | - | -
I3M17_Kbase.sbml_IEX_cpd00277[u]tr | Deoxyguanosine [extracellular space] <=> Deoxyguanosine [compartment u] | several | - | - | -
6B07_Kbase.sbml_IEX_cpd00277[u]tr | Deoxyguanosine [extracellular space] <=> Deoxyguanosine [compartment u] | several | - | - | -
I3M17_Kbase.sbml_IEX_cpd00164[u]tr | Glucuronate [extracellular space] <=> Glucuronate [compartment u] | several | - | - | -
I3M17_Kbase.sbml_IEX_cpd03279[u]tr | Deoxyinosine [extracellular space] <=> Deoxyinosine [compartment u] | several | - | - | -
6B07_Kbase.sbml_IEX_cpd03279[u]tr | Deoxyinosine [extracellular space] <=> Deoxyinosine [compartment u] | several | - | - | -
I3M17_Kbase.sbml_IEX_cpd00280[u]tr | D Galacturonate [extracellular space] <=> D-Galacturonate [compartment u] | several | - | - | -
I3M17_Kbase.sbml_IEX_cpd00028[u]tr | Heme [extracellular space] <=> Heme [compartment u] | several | - | - | -
6B07_Kbase.sbml_IEX_cpd00028[u]tr | Heme [extracellular space] <=> Heme [compartment u] | several | - | - | -
I3M17_Kbase.sbml_IEX_cpd00254[u]tr | Mg [extracellular space] <=> Mg [compartment u] | several | - | - | -
6B07_Kbase.sbml_IEX_cpd00254[u]tr | Mg [extracellular space] <=> Mg [compartment u] | several | - | - | -
I3M17_Kbase.sbml_IEX_cpd10515[u]tr | Fe2 plus [extracellular space] <=> Fe2+ [compartment u] | several | - | - | -
6B07_Kbase.sbml_IEX_cpd10515[u]tr | Fe2 plus [extracellular space] <=> Fe2+ [compartment u] | several | - | - | -
I3M17_Kbase.sbml_IEX_cpd00159[u]tr | L Lactate [extracellular space] <=> L-Lactate [compartment u] | several | - | - | -
6B07_Kbase.sbml_IEX_cpd00159[u]tr | L Lactate [extracellular space] <=> L-Lactate [compartment u] | several | - | - | -
I3M17_Kbase.sbml_IEX_cpd00034[u]tr | Zn2 plus [extracellular space] <=> Zn2+ [compartment u] | several | - | - | -
6B07_Kbase.sbml_IEX_cpd00034[u]tr | Zn2 plus [extracellular space] <=> Zn2+ [compartment u] | several | - | - | -
I3M17_Kbase.sbml_IEX_cpd10516[u]tr | fe3 [extracellular space] <=> fe3 [compartment u] | several | - | - | -
6B07_Kbase.sbml_IEX_cpd10516[u]tr | fe3 [extracellular space] <=> fe3 [compartment u] | several | - | - | -
I3M17_Kbase.sbml_IEX_cpd00099[u]tr | Cl [extracellular space] <=> Cl- [compartment u] | several | - | - | -
6B07_Kbase.sbml_IEX_cpd00099[u]tr | Cl [extracellular space] <=> Cl- [compartment u] | several | - | - | -
I3M17_Kbase.sbml_IEX_cpd00531[u]tr | Hg2 plus [extracellular space] <=> Hg2+ [compartment u] | several | - | - | -
6B07_Kbase.sbml_IEX_cpd00531[u]tr | Hg2 plus [extracellular space] <=> Hg2+ [compartment u] | several | - | - | -
I3M17_Kbase.sbml_IEX_cpd00386[u]tr | D Malate [extracellular space] <=> D-Malate [compartment u] | several | - | - | -
I3M17_Kbase.sbml_IEX_cpd00209[u]tr | Nitrate [extracellular space] <=> Nitrate [compartment u] | several | - | - | -
6B07_Kbase.sbml_IEX_cpd00209[u]tr | Nitrate [extracellular space] <=> Nitrate [compartment u] | several | - | - | -
I3M17_Kbase.sbml_IEX_cpd00751[u]tr | L Fucose [extracellular space] <=> L-Fucose [compartment u] | several | - | - | -
6B07_Kbase.sbml_IEX_cpd00751[u]tr | L Fucose [extracellular space] <=> L-Fucose [compartment u] | several | - | - | -
I3M17_Kbase.sbml_IEX_cpd00048[u]tr | Sulfate [extracellular space] <=> Sulfate [compartment u] | several | - | - | -
6B07_Kbase.sbml_IEX_cpd00048[u]tr | Sulfate [extracellular space] <=> Sulfate [compartment u] | several | - | - | -
I3M17_Kbase.sbml_IEX_cpd00007[u]tr | O2 [extracellular space] <=> O2 [compartment u] | several | - | - | -
I3M17_Kbase.sbml_IEX_cpd03424[u]tr | Vitamin B12 [extracellular space] <=> Vitamin B12 [compartment u] | several | - | - | -
6B07_Kbase.sbml_IEX_cpd03424[u]tr | Vitamin B12 [extracellular space] <=> Vitamin B12 [compartment u] | several | - | - | -
I3M17_Kbase.sbml_IEX_cpd00098[u]tr | Choline [extracellular space] <=> Choline [compartment u] | several | - | - | -
I3M17_Kbase.sbml_IEX_cpd00116[u]tr | Methanol [extracellular space] <=> Methanol [compartment u] | several | - | - | -
6B07_Kbase.sbml_IEX_cpd00116[u]tr | Methanol [extracellular space] <=> Methanol [compartment u] | several | - | - | -
I3M17_Kbase.sbml_IEX_cpd00011[u]tr | CO2 [extracellular space] <=> CO2 [compartment u] | several | - | - | -
I3M17_Kbase.sbml_IEX_cpd00166[u]tr | Calomide [extracellular space] <=> Calomide [compartment u] | several | - | - | -
6B07_Kbase.sbml_IEX_cpd00166[u]tr | Calomide [extracellular space] <=> Calomide [compartment u] | several | - | - | -
I3M17_Kbase.sbml_IEX_cpd03453[u]tr | Enterobactin [extracellular space] <=> Enterobactin [compartment u] | several | - | - | -
6B07_Kbase.sbml_IEX_cpd03453[u]tr | Enterobactin [extracellular space] <=> Enterobactin [compartment u] | several | - | - | -
I3M17_Kbase.sbml_IEX_cpd03726[u]tr | Fe enterochlin [extracellular space] <=> Fe-enterochlin [compartment u] | several | - | - | -
6B07_Kbase.sbml_IEX_cpd03726[u]tr | Fe enterochlin [extracellular space] <=> Fe-enterochlin [compartment u] | several | - | - | -
I3M17_Kbase.sbml_IEX_cpd00069[u]tr | L Tyrosine [extracellular space] <=> L-Tyrosine [compartment u] | several | - | - | -
6B07_Kbase.sbml_IEX_cpd00069[u]tr | L Tyrosine [extracellular space] <=> L-Tyrosine [compartment u] | several | - | - | -
I3M17_Kbase.sbml_IEX_cpd00305[u]tr | Thiamin [extracellular space] <=> Thiamin [compartment u] | several | - | - | -
6B07_Kbase.sbml_IEX_cpd00305[u]tr | Thiamin [extracellular space] <=> Thiamin [compartment u] | several | - | - | -
I3M17_Kbase.sbml_IEX_cpd00065[u]tr | L Tryptophan [extracellular space] <=> L-Tryptophan [compartment u] | several | - | - | -
6B07_Kbase.sbml_IEX_cpd00065[u]tr | L Tryptophan [extracellular space] <=> L-Tryptophan [compartment u] | several | - | - | -
I3M17_Kbase.sbml_IEX_cpd00215[u]tr | Pyridoxal [extracellular space] <=> Pyridoxal [compartment u] | several | - | - | -
6B07_Kbase.sbml_IEX_cpd00215[u]tr | Pyridoxal [extracellular space] <=> Pyridoxal [compartment u] | several | - | - | -
I3M17_Kbase.sbml_IEX_cpd00132[u]tr | L Asparagine [extracellular space] <=> L-Asparagine [compartment u] | several | - | - | -
6B07_Kbase.sbml_IEX_cpd00132[u]tr | L Asparagine [extracellular space] <=> L-Asparagine [compartment u] | several | - | - | -
I3M17_Kbase.sbml_IEX_cpd00107[u]tr | L Leucine [extracellular space] <=> L-Leucine [compartment u] | several | - | - | -
6B07_Kbase.sbml_IEX_cpd00107[u]tr | L Leucine [extracellular space] <=> L-Leucine [compartment u] | several | - | - | -
I3M17_Kbase.sbml_IEX_cpd00066[u]tr | L Phenylalanine [extracellular space] <=> L-Phenylalanine [compartment u] | several | - | - | -
6B07_Kbase.sbml_IEX_cpd00066[u]tr | L Phenylalanine [extracellular space] <=> L-Phenylalanine [compartment u] | several | - | - | -
I3M17_Kbase.sbml_IEX_cpd00119[u]tr | L Histidine [extracellular space] <=> L-Histidine [compartment u] | several | - | - | -
6B07_Kbase.sbml_IEX_cpd00119[u]tr | L Histidine [extracellular space] <=> L-Histidine [compartment u] | several | - | - | -
I3M17_Kbase.sbml_IEX_cpd00644[u]tr | PAN [extracellular space] <=> PAN [compartment u] | several | - | - | -
6B07_Kbase.sbml_IEX_cpd00644[u]tr | PAN [extracellular space] <=> PAN [compartment u] | several | - | - | -
I3M17_Kbase.sbml_IEX_cpd00054[u]tr | L Serine [extracellular space] <=> L-Serine [compartment u] | several | - | - | -
6B07_Kbase.sbml_IEX_cpd00054[u]tr | L Serine [extracellular space] <=> L-Serine [compartment u] | several | - | - | -
I3M17_Kbase.sbml_IEX_cpd00161[u]tr | L Threonine [extracellular space] <=> L-Threonine [compartment u] | several | - | - | -
6B07_Kbase.sbml_IEX_cpd00161[u]tr | L Threonine [extracellular space] <=> L-Threonine [compartment u] | several | - | - | -
I3M17_Kbase.sbml_IEX_cpd00129[u]tr | L Proline [extracellular space] <=> L-Proline [compartment u] | several | - | - | -
6B07_Kbase.sbml_IEX_cpd00129[u]tr | L Proline [extracellular space] <=> L-Proline [compartment u] | several | - | - | -
I3M17_Kbase.sbml_IEX_cpd00084[u]tr | L Cysteine [extracellular space] <=> L-Cysteine [compartment u] | several | - | - | -
6B07_Kbase.sbml_IEX_cpd00084[u]tr | L Cysteine [extracellular space] <=> L-Cysteine [compartment u] | several | - | - | -
I3M17_Kbase.sbml_IEX_cpd00118[u]tr | Putrescine [extracellular space] <=> Putrescine [compartment u] | several | - | - | -
6B07_Kbase.sbml_IEX_cpd00118[u]tr | Putrescine [extracellular space] <=> Putrescine [compartment u] | several | - | - | -
I3M17_Kbase.sbml_IEX_cpd00053[u]tr | L Glutamine [extracellular space] <=> L-Glutamine [compartment u] | several | - | - | -
6B07_Kbase.sbml_IEX_cpd00053[u]tr | L Glutamine [extracellular space] <=> L-Glutamine [compartment u] | several | - | - | -
I3M17_Kbase.sbml_IEX_cpd00156[u]tr | L Valine [extracellular space] <=> L-Valine [compartment u] | several | - | - | -
6B07_Kbase.sbml_IEX_cpd00156[u]tr | L Valine [extracellular space] <=> L-Valine [compartment u] | several | - | - | -
I3M17_Kbase.sbml_IEX_cpd00060[u]tr | L Methionine [extracellular space] <=> L-Methionine [compartment u] | several | - | - | -
6B07_Kbase.sbml_IEX_cpd00060[u]tr | L Methionine [extracellular space] <=> L-Methionine [compartment u] | several | - | - | -
I3M17_Kbase.sbml_IEX_cpd00035[u]tr | L Alanine [extracellular space] <=> L-Alanine [compartment u] | several | - | - | -
6B07_Kbase.sbml_IEX_cpd00035[u]tr | L Alanine [extracellular space] <=> L-Alanine [compartment u] | several | - | - | -
I3M17_Kbase.sbml_IEX_cpd00220[u]tr | Riboflavin [extracellular space] <=> Riboflavin [compartment u] | several | - | - | -
6B07_Kbase.sbml_IEX_cpd00220[u]tr | Riboflavin [extracellular space] <=> Riboflavin [compartment u] | several | - | - | -
I3M17_Kbase.sbml_IEX_cpd00033[u]tr | Glycine [extracellular space] <=> Glycine [compartment u] | several | - | - | -
6B07_Kbase.sbml_IEX_cpd00033[u]tr | Glycine [extracellular space] <=> Glycine [compartment u] | several | - | - | -
I3M17_Kbase.sbml_IEX_cpd00104[u]tr | BIOT [extracellular space] <=> BIOT [compartment u] | several | - | - | -
6B07_Kbase.sbml_IEX_cpd00104[u]tr | BIOT [extracellular space] <=> BIOT [compartment u] | several | - | - | -
I3M17_Kbase.sbml_IEX_cpd00322[u]tr | L Isoleucine [extracellular space] <=> L-Isoleucine [compartment u] | several | - | - | -
6B07_Kbase.sbml_IEX_cpd00322[u]tr | L Isoleucine [extracellular space] <=> L-Isoleucine [compartment u] | several | - | - | -
I3M17_Kbase.sbml_IEX_cpd00039[u]tr | L Lysine [extracellular space] <=> L-Lysine [compartment u] | several | - | - | -
6B07_Kbase.sbml_IEX_cpd00039[u]tr | L Lysine [extracellular space] <=> L-Lysine [compartment u] | several | - | - | -
I3M17_Kbase.sbml_IEX_cpd00393[u]tr | Folate [extracellular space] <=> Folate [compartment u] | several | - | - | -
6B07_Kbase.sbml_IEX_cpd00393[u]tr | Folate [extracellular space] <=> Folate [compartment u] | several | - | - | -
I3M17_Kbase.sbml_IEX_cpd00017[u]tr | S Adenosyl L methionine [extracellular space] <=> S-Adenosyl-L-methionine [compartment u] | several | - | - | -
6B07_Kbase.sbml_IEX_cpd00017[u]tr | S Adenosyl L methionine [extracellular space] <=> S-Adenosyl-L-methionine [compartment u] | several | - | - | -
I3M17_Kbase.sbml_IEX_cpd00264[u]tr | Spermidine [extracellular space] <=> Spermidine [compartment u] | several | - | - | -
6B07_Kbase.sbml_IEX_cpd00264[u]tr | Spermidine [extracellular space] <=> Spermidine [compartment u] | several | - | - | -
I3M17_Kbase.sbml_IEX_cpd00218[u]tr | Niacin [extracellular space] <=> Niacin [compartment u] | several | - | - | -
6B07_Kbase.sbml_IEX_cpd00218[u]tr | Niacin [extracellular space] <=> Niacin [compartment u] | several | - | - | -
I3M17_Kbase.sbml_IEX_cpd00027[u]tr | D Glucose [extracellular space] <=> D-Glucose [compartment u] | several | - | - | -
6B07_Kbase.sbml_IEX_cpd00027[u]tr | D Glucose [extracellular space] <=> D-Glucose [compartment u] | several | - | - | -
I3M17_Kbase.sbml_IEX_cpd03847[u]tr | Myristic acid [extracellular space] <=> Myristic acid [compartment u] | several | - | - | -
I3M17_Kbase.sbml_IEX_cpd15269[u]tr | octadecenoate [extracellular space] <=> octadecenoate [compartment u] | several | - | - | -
I3M17_Kbase.sbml_IEX_cpd00149[u]tr | Co2 plus [extracellular space] <=> Co2+ [compartment u] | several | - | - | -
6B07_Kbase.sbml_IEX_cpd00149[u]tr | Co2 plus [extracellular space] <=> Co2+ [compartment u] | several | - | - | -
I3M17_Kbase.sbml_IEX_cpd01741[u]tr | ddca [extracellular space] <=> ddca [compartment u] | several | - | - | -
I3M17_Kbase.sbml_IEX_cpd15311[u]tr | 1 2 Diacyl sn glycerol dioctadecanoyl [extracellular space] <=> 1,2-Diacyl-sn-glycerol dioctadecanoyl [compartment u] | several | - | - | -
6B07_Kbase.sbml_IEX_cpd15311[u]tr | 1 2 Diacyl sn glycerol dioctadecanoyl [extracellular space] <=> 1,2-Diacyl-sn-glycerol dioctadecanoyl [compartment u] | several | - | - | -
I3M17_Kbase.sbml_IEX_cpd00030[u]tr | Mn2 plus [extracellular space] <=> Mn2+ [compartment u] | several | - | - | -
6B07_Kbase.sbml_IEX_cpd00030[u]tr | Mn2 plus [extracellular space] <=> Mn2+ [compartment u] | several | - | - | -
6B07_Kbase.sbml_IEX_cpd00067[u]tr | H plus [extracellular space] <=> H+ [compartment u] | several | - | - | -
6B07_Kbase.sbml_IEX_cpd00012[u]tr | PPi [extracellular space] <=> PPi [compartment u] | several | - | - | -
6B07_Kbase.sbml_IEX_cpd00001[u]tr | H2O [extracellular space] <=> H2O [compartment u] | several | - | - | -
6B07_Kbase.sbml_IEX_cpd00013[u]tr | NH3 [extracellular space] <=> NH3 [compartment u] | several | - | - | -
6B07_Kbase.sbml_IEX_cpd00205[u]tr | K plus [extracellular space] <=> K+ [compartment u] | several | - | - | -
6B07_Kbase.sbml_IEX_cpd00009[u]tr | Phosphate [extracellular space] <=> Phosphate [compartment u] | several | - | - | -
6B07_Kbase.sbml_IEX_cpd00117[u]tr | D Alanine [extracellular space] <=> D-Alanine [compartment u] | several | - | - | -
6B07_Kbase.sbml_IEX_cpd00971[u]tr | Na plus [extracellular space] <=> Na+ [compartment u] | several | - | - | -
6B07_Kbase.sbml_IEX_cpd00653[u]tr | D Galactonate [extracellular space] <=> D-Galactonate [compartment u] | several | - | - | -
6B07_Kbase.sbml_IEX_cpd00007[u]tr | O2 [extracellular space] <=> O2 [compartment u] | several | - | - | -
6B07_Kbase.sbml_IEX_cpd00011[u]tr | CO2 [extracellular space] <=> CO2 [compartment u] | several | - | - | -

Subsystem: Transport, intercellular